One subsystem of C_beijerinckii_791 (DriesClose/Validation-PaRMMoSaHN), a genome-scale metabolic model of an organism or community that the file does not name: 17 reactions and 11 genes.

reaction | equation | compartment | EC | gene rule | PMID
Ethanol:NAD+ oxidoreductase | NAD + Ethanol ⇌ H+ + NADH + Acetaldehyde | cytosol | 1.1.1.1 | HFBJIN_01535 or HFBJIN_08115 | -
Glycerol:NAD+ oxidoreductase | NAD + Glycerol ⇌ H+ + NADH + D-Glyceraldehyde | cytosol | 1.1.1.1 | HFBJIN_01535 or HFBJIN_08115 or HFBJIN_18060 or HFBJIN_19080 | -
Retinol:NAD+ oxidoreductase | NAD + Retinol ⇌ H+ + NADH + Retinal | cytosol | 1.1.1.1 | HFBJIN_01535 or HFBJIN_08115 or HFBJIN_17920 | -
Propane-1,3-diol:NAD+ 1-oxidoreductase | H+ + NADH + Propanal ⇌ NAD + Optal | cytosol | 1.1.1.1 | HFBJIN_01535 or HFBJIN_08115 or HFBJIN_08875 or HFBJIN_10030 or HFBJIN_11365 or HFBJIN_12605 or HFBJIN_22385 or HFBJIN_23140 | -
Phenylethylalcohol:NAD+ oxidoreductase | NAD + 2-phenylethanol ⇌ H+ + NADH + alpha-Tolualdehyde | cytosol | 1.1.1.1 | HFBJIN_01535 or HFBJIN_08115 | -
4-Hydroxyphenylethanol:NAD+ oxidoreductase | NAD + Tyrosol ⇌ H+ + NADH + 4-Hydroxyphenylacetaldehyde | cytosol | 1.1.1.1 | HFBJIN_01535 or HFBJIN_08115 | -
rxn03282 | NAD + 5beta-Cholestane-3alpha,7alpha,26-triol ⇌ H+ + NADH + 3alpha,7alpha-Dihydroxy-5beta-cholestan-26-al | cytosol | 1.1.1.1 | HFBJIN_01535 or HFBJIN_08115 | -
3,4-Dihydroxyphenylethyleneglycol:NAD+ oxidoreductase | NAD + 3,4-Dihydroxyphenylethyleneglycol ⇌ H+ + NADH + 3,4-Dihydroxymandelaldehyde | cytosol | 1.1.1.1 | HFBJIN_01535 or HFBJIN_08115 | -
3-Methylbutanol:NAD(P) oxidoreductase | NAD + Isoamyl alcohol ⇌ H+ + NADH + 3-Methylbutanal | cytosol | 1.1.1.1 | HFBJIN_01535 or HFBJIN_08115 | -
1-hydroxymethylnaphthalene:NAD+ oxidoreductase | NAD + 1-Naphthalenemethanol ⇌ H+ + NADH + 1-Naphthaldehyde | cytosol | 1.1.1.1 | HFBJIN_01535 or HFBJIN_08115 | -
(2-naphthyl)methanol:NAD+ oxidoreductase | NAD + (2-Naphthyl)methanol ⇌ H+ + NADH + 2-Naphthaldehyde | cytosol | 1.1.1.1 | HFBJIN_01535 or HFBJIN_08115 | -
Trichloroethanol:NAD+ oxidoreductase | H+ + NADH + Chloral hydrate → H2O + NAD + Trichloroethanol | cytosol | 1.1.1.1 | HFBJIN_01535 or HFBJIN_08115 | -
alcophosphamide:NAD+ oxidoreductase | H+ + NADH + Aldophosphamide ⇌ NAD + Alcophosphamide | cytosol | 1.1.1.1 | HFBJIN_01535 or HFBJIN_08115 | -
2-phenyl-1,3-propanediol monocarbamate:NAD+ oxidoreductase | NAD + 2-Phenyl-1,3-propanediol monocarbamate ⇌ H+ + NADH + 3-Carbamoyl-2-phenylpropionaldehyde | cytosol | 1.1.1.1 | HFBJIN_01535 or HFBJIN_08115 | -
4-hydroxy-5-phenyltetrahydro-1,3-oxazin-2-one:NAD+ oxidoreductase | NAD + 4-Hydroxy-5-phenyltetrahydro-1,3-oxazin-2-one ⇌ H+ + NADH + 5-Phenyl-1,3-oxazinane-2,4-dione | cytosol | 1.1.1.1 | HFBJIN_01535 or HFBJIN_08115 | -
trans-3-Chloro-2-propene-1-ol:NAD+ oxidoreductase | NAD + trans-3-Chloro-2-propene-1-ol ⇌ H+ + NADH + 3-Chloroallyl aldehyde | cytosol | 1.1.1.1 | HFBJIN_01535 or HFBJIN_08115 | -
cis-3-Chloro-2-propene-1-ol:NAD+ oxidoreductase | NAD + cis-3-Chloro-2-propene-1-ol ⇌ H+ + NADH + cis-3-Chloroallyl aldehyde | cytosol | 1.1.1.1 | HFBJIN_01535 or HFBJIN_08115 | -

Subsystem: acetaldehyde biosynthesis I